iCTH736 (maranasgroup/iCTH669): genome-scale metabolic model of an organism or community that the file does not name
File iCTH736.sbml in the GitHub repository maranasgroup/iCTH669.
This genome-scale model of Clostridium thermocellum is built upon the genome-scale model presented in:
Title: Development of a Genome-Scale Metabolic Model of Clostridium thermocellum and Its Applications for Integration of Multi-Omics Datasets and Computational Strain Design
Authors: Garcia, Sergio; Thompson, R. Adam; Giannone, Richard J.; Dash, Satyakam; Maranas, Costas D. ; and Trinh, Cong T.
Journal: Fronteirs in Bioengineering and Biotechnology
This new model is named XXXXXX, as indicated above.
KEGG genome identifier: T00474

The model has 875 reactions, 812 metabolites and 730 genes. Metabolites by compartment: cytosol 740, extracellular space 72.
The model file names no subsystems; reactions are grouped by the subsystem or pathway that their identifiers have in BiGG, VMH, KEGG or MetaCyc, so a group may be only a fragment of its pathway.

Subsystems (reactions, genes):
- Exchange and demand reactions: 73, 0
- Cofactor and Prosthetic Group Biosynthesis: 65, 80
- Nucleotide Salvage Pathway: 61, 25
- Reactions with no subsystem: 55, 117
- Transport: 51, 117
- Cell Envelope Biosynthesis: 46, 33
- Alternate Carbon Metabolism: 32, 33
- Arginine and proline metabolism: 23, 28
- tRNA charging: 20, 21
- Pyrimidine metabolism: 18, 5
- Purine and Pyrimidine Biosynthesis: 18, 17
- Glycolysis / Gluconeogenesis: 14, 24
- Histidine metabolism: 14, 15
- Cysteine Metabolism: 13, 18
- Tyrosine, Tryptophan, and Phenylalanine Metabolism: 13, 20
- Valine, leucine, and isoleucine metabolism: 12, 12
- Transport, extracellular: 12, 29
- Methionine Metabolism: 12, 14
- Membrane Lipid Metabolism: 11, 7
- Phenylalanine, tyrosine and tryptophan biosynthesis: 10, 12
- Threonine and Lysine Metabolism: 9, 12
- Pyruvate metabolism: 8, 8
- Folate biosynthesis: 8, 4
- ATP-driven transport: 8, 15
- Amino sugar and nucleotide sugar metabolism: 7, 8
- Fructose and mannose metabolism: 7, 9
- Folate Metabolism: 7, 6
- Valine, leucine and isoleucine biosynthesis: 7, 7
- Limonene and pinene degradation: 7, 8
- Fatty acid biosynthesis: 6, 9
- Naphthalene degradation: 6, 4
- NAD Metabolism: 5, 5
- Citric Acid Cycle: 5, 6
- Alanine and Aspartate Metabolism: 5, 14
- Pantothenate and CoA biosynthesis: 5, 3
- Propanoate metabolism: 5, 12
- One carbon pool by folate: 5, 4
- Pentose phosphate pathway: 5, 7
- Phenylalanine metabolism: 5, 4
- Peptidoglycan biosynthesis: 5, 2
- Complex Alcohol Metabolism: 5, 1
- Glutamate metabolism: 4, 14
- Glycine and Serine Metabolism: 4, 5
- Aminosugar metabolism: 4, 8
- Glycine, serine and threonine metabolism: 4, 7
- Purine metabolism: 4, 6
- Glycerophospholipid metabolism: 4, 3
- Butanoate metabolism: 4, 5
- Amino Acid Metabolism: 4, 6
- Valine, leucine and isoleucine degradation: 4, 2
- Peptidoglycan Metabolism: 4, 2
- Biosynthesis of steroids: 4, 5
- Central Metabolism: 3, 15
- Citrate cycle (TCA cycle): 3, 4
- Galactose metabolism: 3, 3
- Nucleotides: 3, 4
- Glycerolipid metabolism: 3, 2
- Lysine biosynthesis: 3, 2
- Nicotinate and nicotinamide metabolism: 3, 2
- Terpenoid backbone biosynthesis: 3, 4
- Drug metabolism - other enzymes: 3, 3
- Anaplerotic Reactions: 2, 2
- Aminosugars metabolism: 2, 2
- Thiamine metabolism: 2, 1
- Pentose and glucuronate interconversions: 2, 2
- Energy Metabolism: 2, 2
- Oxidative Phosphorylation: 2, 5
- Cysteine and methionine metabolism: 2, 4
- Tryptophan metabolism: 2, 1
- Penicillin and cephalosporin biosynthesis: 2, 1
- Porphyrin and chlorophyll metabolism: 2, 2
- Benzoate degradation: 2, 3
- Aminobenzoate degradation: 2, 5
- Vitamins and Cofactor Biosynthesis: 2, 1
- Tropane, piperidine and pyridine alkaloid biosynthesis: 2, 5
- Bisphenol degradation: 2, 4
- Cofactor biosynthesis: Thiamine (B1): 2, 4
- Lipopolysaccharide Biosynthesis / Recycling: 2, 1
- Methanogenesis: 2, 3
- Glycolysis / Gluconeogenesis;Alanine and aspartate metabolism: 1, 3
- Glutamate metabolism;Nitrogen metabolism: 1, 5
- UREA CYCLE: 1, 7
- Nitrite metabolism: 1, 1
- Glutathione metabolism: 1, 0
- TCA cycle: 1, 3
- Alanine, aspartate and glutamate metabolism: 1, 1
- Nucleotide Metabolism: 1, 1
- Glyoxylate Metabolism: 1, 1
- superpathway of L-methionine biosynthesis (by sulfhydrylation): 1, 3
- Sulfur metabolism: 1, 2
- Biosynthesis of 12-, 14- and 16-membered macrolides: 1, 1
- Cellulose Metabolism: 1, 1
- Methionine and cysteine metabolism: 1, 2
- N-Glycan biosynthesis: 1, 3
- Methylglyoxal Metabolism: 1, 1
- Biotin metabolism: 1, 1
- Zeatin biosynthesis: 1, 1
- Fatty acid activation: 1, 1
- Glycine, serine and threonine metabolism;Lysine biosynthesis: 1, 2
- Murein Biosynthesis: 1, 2
- Pyrimidine Biosynthesis: 1, 2
- Glyoxylate and dicarboxylate metabolism: 1, 1
- Urea cycle and metabolism of amino groups: 1, 1
- Cholesterol metabolism: 1, 1
- L-lysine biosynthesis I: 1, 1
- Urea cycle/amino group metabolism: 1, 1
- Carbohydrate Metabolism: 1, 0
- Cofactor and Prosthetic Group Biosynthesis, Pantothenate and CoA Biosynthesis: 1, 1
- Energy Production and Conversion: 1, 2
- Lysine degradation: 1, 1
- Sphingolipid metabolism: 1, 1
- Purine metabolism (De novo): 1, 1
- CoA Biosynthesis: 1, 1
- Tetrahydrobiopterin: 1, 1
- gallate degradation II: 1, 3
- Riboflavin metabolism: 1, 1
- lactose degradation II: 1, 1
- Tyrosine metabolism: 1, 1
- Cyanoamino acid metabolism: 1, 3
- Stilbene, coumarine and lignin biosynthesis: 1, 3
- Respiration: 1, 3
- Cofactor biosynthesis: Vitamin B6: 1, 1
- Vitamin B12 metabolism: 1, 1
- Phenylpropanoid biosynthesis: 1, 1
- Caprolactam degradation: 1, 4
- Fatty acid synthesis: 1, 2
- Geraniol degradation: 1, 1
- ribose phosphorylation: 1, 1
- Methane metabolism: 1, 1
- Hydrogen production: 1, 8
- iron reduction and absorption: 1, 0
- Nucleotide sugar metabolism: 1, 0
- Aromatic Compounds Degradation, Phenylacetyl CoA Catabolom: 1, 0
- Starch and sucrose metabolism: 1, 0
- Biosynthesis of unsaturated fatty acids: 1, 1
- Cell Wall/Membrane/Envelope Metabolism: 1, 0
- Teichoic acid biosynthesis: 1, 0
- Biomass and maintenance functions: 1, 0
- (aminomethyl)phosphonate degradation: 1, 1
- sedoheptulose bisphosphate bypass: 1, 1
- Transport of unknown mechanism: 1, 1
- Alternate Carbon and Nitrogen source, D Amino acids Metabolism: 1, 0
- Exchange Flux: 1, 0
- Redox Metabolism: 1, 1

Biomass reaction C. therm biomass objective function for cellulose grown cultures: 0.378968 L Alanine c + 0.131912 L Arginine c + 0.216102 L Asparagine c + 0.228155 L Aspartate c + 0.0511929 L Cysteine c + 0.27602 L Glutamate c + 0.0930066 L Glutamine c + 0.471119 Glycine_c + 0.0487432 L Histidine c + 0.342363 L Isoleucine c + 0.34922 L Leucine c + 0.291111 L Lysine c + 0.089058 L Methionine c + 0.135789 L Phenylalanine c + 0.155894 L Proline c + 0.30441 L Serine c + 0.224097 L Threonine c + 0.0229675 L Tryptophan c + 0.123469 L Tyrosine c + 0.321351 L Valine c + 0.00494355 AMP_c + 0.0171472 NAD_c + 0.000991378 NADP_c + 0.000222757 NADPH_c + 0.738294 K plus c + 0.106336 Mg_c + 0.00360622 Iron (Fe3+) + 0.00334996 Ca2 plus c + 0.000959276 PPi_c + 0.0172305 dATP_c + 0.00998415 dCTP_c + 0.00918992 dGTP_c + 0.0175554 TTP_c + 0.0267747 CTP_c + 0.0245755 GTP_c + 0.041769 UTP_c + 1.74471e-06 d-alanine substituted lipoteichoic acid + 6.61128e-07 glucose substituted lipoteichoic acid + 5.91937e-07 n-acetyl-d-glucosamine substituted lipoteichoic acid + 1.41446e-06 unsubstituted lipoteichoic acid + 8.43156e-06 monoglucosyldiglycerol + 1.09232e-05 diglucosyl-1,2 diacylglycerol + 6.57381e-06 triglucosyl-1,2 diacylglycerol + 1.06934e-06 Cardiolipin_c + 1.73924e-05 Phosphatidylglycerol_c + 2.11727e-06 3-O-L-Lysyl-1-O-phosphatidylglycerol + 5.52985e-05 phosphatidylethanolamine + 0.101662 peptidoglycan + 0.00361304 glycerol teichoic acid unlinked unsubstituted + 0.00234026 Alanyl-glycerol teichoic acid + 0.00181381 glycerol teichoic acid unlinked glucose substituted + 0.00311529 minor teichoic acid (tcam, acetylgalactosamine glucose phosphate) + 13.5171 H2O_c + 13.5599 ATP_c => 13.5144 ADP_c + 13.5171 H plus c + 13.5021 Phosphate_c + Alanyl-glycerol teichoic acid